Cardiolipin Biosynthesis CL(13:0/15:0/a-17:0/i-19:0) (SMP0304061)

Organism: Mus musculus
Category: Metabolite Pathway / Metabolic

Description
Cardiolipin (CL) is an important component of the inner mitochondrial membrane where it constitutes about 20% of the total lipid composition. It is essential for the optimal function of numerous enzymes that are involved in mitochondrial energy metabolism (Wikipedia). Cardiolipin biosynthesis occurs mainly in the mitochondria, but there also exists an alternative synthesis route for CDP-diacylglycerol that takes place in the endoplasmic reticulum. This second route may supplement this pathway. All membrane-localized enzymes are coloured dark green in the image. First, dihydroxyacetone phosphate (or glycerone phosphate) from glycolysis is used by the cytosolic enzyme glycerol-3-phosphate dehydrogenase [NAD(+)] to synthesize sn-glycerol 3-phosphate. Second, the mitochondrial outer membrane enzyme glycerol-3-phosphate acyltransferase esterifies an acyl-group to the sn-1 position of sn-glycerol 3-phosphate to form 1-acyl-sn-glycerol 3-phosphate (lysophosphatidic acid or LPA). Third, the enzyme 1-acyl-sn-glycerol-3-phosphate acyltransferase converts LPA into phosphatidic acid (PA or 1,2-diacyl-sn-glycerol 3-phosphate) by esterifying an acyl-group to the sn-2 position of the glycerol backbone. PA is then transferred to the inner mitochondrial membrane to continue cardiolipin synthesis. Fourth, magnesium-dependent phosphatidate cytidylyltransferase catalyzes the conversion of PA into CDP-diacylglycerol. Fifth, CDP-diacylglycerol--glycerol-3-phosphate 3-phosphatidyltransferase synthesizes phosphatidylglycerophosphate (PGP). Sixth, phosphatidylglycerophosphatase and protein-tyrosine phosphatase dephosphorylates PGP to form phosphatidylglycerol (PG). Last, cardiolipin synthase catalyzes the synthesis of cardiolipin by transferring a phosphatidyl group from a second CDP-diacylglycerol to PG. It requires a divalent metal cation cofactor.

Proteins
Glycerol-3-phosphate dehydrogenase [NAD(+)], cytoplasmic (Gpd1, P13707); Glycerol-3-phosphate dehydrogenase [NAD(+)], cytoplasmic (Gpd1, Q5DTS5); 1-Acyl-sn-glycerol-3-phosphate acyltransferase epsilon (Agpat5, Q9D1E8); 1-acyl-sn-glycerol-3-phosphate acyltransferase epsilon (Agpat5, Q8CGN6); Phosphatidate cytidylyltransferase 2 (Cds2, Q99L43); Phosphatidate cytidylyltransferase 2 (Cds2, Q6NSU1); CDP-diacylglycerol--glycerol-3-phosphate 3-phosphatidyltransferase, mitochondrial (Pgs1, Q8BHF7); CDP-diacylglycerol--glycerol-3-phosphate 3-phosphatidyltransferase, mitochondrial (Pgs1, Q8R4R7); Phosphatidylglycerophosphatase and protein-tyrosine phosphatase 1 (Ptpmt1, Q66GT5); Phosphatidylglycerophosphatase and protein-tyrosine phosphatase 1 (Ptpmt1, Q9D622); Glycerol-3-phosphate acyltransferase; Cardiolipin synthase

Genes in the diagram
Gpam, Crls1

Metabolites
CDP-DG(a-17:0/i-19:0); Coenzyme A; Cytidine monophosphate; Cytidine triphosphate; Dihydroxyacetone phosphate; Glycerol 3-phosphate; Hydrogen Ion; NAD; NADH; Pentadecanoyl-CoA; PG(16:0/16:0); Phosphate; Pyrophosphate; Tridecanoyl-CoA; Water

Reactions among these elements
1. Dihydroxyacetone phosphate + NADH => Glycerol 3-phosphate + NAD; catalyst: Glycerol-3-phosphate dehydrogenase [NAD(+)], cytoplasmic (Gpd1)

References
PMID 3027100, PMID 3755721, PMID 3015943, PMID 1721057, PMID 16682971, PMID 16141072